Isoleucine degradation in Symbiobacterium thermophilum IAM 14863
Subsystem of Symbiobacterium_thermophilum_IAM_14863_SEED_model (yw595/SEED), a genome-scale metabolic model of Symbiobacterium thermophilum IAM 14863. It holds 9 reactions and 19 genes.

1. L-Isoleucine:2-oxoglutarate aminotransferase, EC 2.6.1.42
   2-Oxoglutarate + L-Isoleucine <=> L-Glutamate + 3MOP  (cytosol)
   Genes: peg.2574

2. rxn07434, EC 1.2.4.4
   TPP + H+ + 3MOP => CO2 + 2-Methyl-1-hydroxybutyl-TPP  (cytosol)
   Genes: (peg.2086 and peg.2087) or (peg.559)

3. rxn07435, EC 1.2.4.4
   Lipoamide + 2-Methyl-1-hydroxybutyl-TPP <=> TPP + S-(2-Methylbutanoyl)-dihydrolipoamide-E  (cytosol)
   Genes: (peg.2086 and peg.2087) or (peg.559)

4. (S)-2-methylbutanoyl-CoA:enzyme N6-(dihydrolipoyl)lysine, EC 2.3.1.168
   Dihydrolipoamide + 2-Methylbutyryl-CoA <=> CoA + S-(2-Methylbutanoyl)-dihydrolipoamide-E  (cytosol)
   Genes: (peg.2085) or (peg.393) or (peg.558)

5. (2S,3S)-3-Hydroxy-2-methylbutanoyl-CoA hydro-liase, EC 4.2.1.17
   2-methyl-3-hydroxy-butyryl-CoA <=> H2O + Tiglyl-CoA  (cytosol)
   Genes: (peg.210) or (peg.2885)

6. (2S,3S)-3-hydroxy-2-methylbutanoyl-CoA:NAD+ oxidoreductase, EC 1.1.1.35
   NAD + 2-methyl-3-hydroxy-butyryl-CoA <=> NADH + H+ + 2-Methylacetoacetyl-CoA  (cytosol)
   Genes: (peg.211) or (peg.2885)

7. Propanoyl-CoA:acetyl-CoA C-acyltransferase, EC 2.3.1.16
   Acetyl-CoA + Propionyl-CoA <=> CoA + 2-Methylacetoacetyl-CoA  (cytosol)
   Genes: (peg.2787) or (peg.2884) or (peg.689) or (peg.695) or (peg.770)

8. Dihydrolipoamide:NAD+ oxidoreductase, EC 1.8.1.4
   NAD + Dihydrolipoamide <=> NADH + H+ + Lipoamide  (cytosol)
   Genes: (peg.2088) or (peg.394)

9. (S)-2-methylbutanoyl-CoA:oxygen 2,3-oxidoreductase, EC 1.3.99.2
   O2 + 2 2-Methylbutyryl-CoA => 2 H2O + 2 Tiglyl-CoA  (cytosol)
   Genes: (peg.2357) or (peg.2883)